Cysteine Metabolism in Escherichia coli str. K-12 substr. MG1655
Subsystem of m9-EX_glc__D_e:10.0-EX_glu__L_e:8.33Context_Model (extrevaro/e-merlin), a genome-scale metabolic model of Escherichia coli str. K-12 substr. MG1655. It holds 12 reactions and 24 genes.
The model file names no subsystems; reactions are grouped by the subsystem or pathway that their identifiers have in BiGG, VMH, KEGG or MetaCyc, so a group may be only a fragment of its pathway.

1. Alanyl aminopeptidase (cys-gly) (AMPTASECG), EC 3.4.11.1, 3.4.11.2, 3.4.11.23
   Cys Gly C5H10N2O3S + H2O => L-Cysteine + Glycine  (cytosol)
   Genes: pepD [b0237] or pepN [b0932] or pepB [b2523] or pepA [b4260]

2. Cysteine Desulfhydrase (CYSDS), EC 4.4.1.1, 4.4.1.28, 4.4.1.8
   L-Cysteine + H2O => Hydrogen sulfide + Ammonium + Pyruvate  (cytosol)
   Genes: metC [b3008] or tnaA [b3708]

3. Cysteine synthase (CYSS), EC 2.5.1.47, 2.5.1.65
   O-Acetyl-L-serine + Hydrogen sulfide => Acetate + L-Cysteine + H+  (cytosol)
   Genes: cysK [b2414] or cysM [b2421]

4. L-cysteine sulfinic acid desulfurase (CYSSADS), EC 4.1.1.12, 4.4.1.1
   3-Sulfino-L-alanine + 2 H+ => L-Alanine + Sulfur dioxide  (cytosol)
   Genes: csdA [b2810]

5. 3-mercaptopyruvate sulfurtransferase (MCPST), EC 2.8.1.2
   Hydrogen cyanide + Mercaptopyruvate => H+ + Thiocyanate + Pyruvate  (cytosol)
   Genes: sseA [b2521]

6. Sulfate adenyltransferase (SADT2), EC 2.7.7.4
   ATP C10H12N5O13P3 + GTP C10H12N5O14P3 + H2O + Sulfate => Adenosine 5'-phosphosulfate + GDP C10H12N5O11P2 + Phosphate + Diphosphate  (cytosol)
   Genes: cysN [b2751] and cysD [b2752]

7. Adenylyl-sulfate kinase (ADSK), EC 2.7.1.25
   Adenosine 5'-phosphosulfate + ATP C10H12N5O13P3 => ADP C10H12N5O10P2 + H+ + 3'-Phosphoadenylyl sulfate  (cytosol)
   Genes: cysC [b2750]

8. Phosphoadenylyl-sulfate reductase (thioredoxin) (PAPSR), EC 1.8.4.8
   3'-Phosphoadenylyl sulfate + Reduced thioredoxin => 2 H+ + Adenosine 3',5'-bisphosphate + Oxidized thioredoxin + Sulfite  (cytosol)
   Genes: (trxC [b2582] and cysH [b2762]) or (cysH [b2762] and trxA [b3781])

9. 3',5'-bisphosphate nucleotidase (BPNT), EC 3.1.3.7, 3.1.3.97
   H2O + Adenosine 3',5'-bisphosphate => AMP C10H12N5O7P + Phosphate  (cytosol)
   Genes: cysQ [b4214]

10. Sulfite reductase (NADPH2) (SULR), EC 1.8.1.2
   5 H+ + 3 Nicotinamide adenine dinucleotide phosphate - reduced + Sulfite => 3 H2O + Hydrogen sulfide + 3 Nicotinamide adenine dinucleotide phosphate  (cytosol)
   Genes: cysI [b2763] and cysJ [b2764]

11. Phosphoadenylyl-sulfate reductase (glutaredoxin) (PAPSR2), EC 1.8.4.8
   Glutaredoxin (reduced) + 3'-Phosphoadenylyl sulfate => Glutaredoxin (oxidized) + 2 H+ + Adenosine 3',5'-bisphosphate + Sulfite  (cytosol)
   Genes: (grxA [b0849] and cysH [b2762]) or (grxB [b1064] and cysH [b2762]) or (grxD [b1654] and cysH [b2762]) or (cysH [b2762] and grxC [b3610])

12. Serine O-acetyltransferase (SERAT), EC 2.3.1.30
   Acetyl-CoA + L-Serine <=> O-Acetyl-L-serine + Coenzyme A  (cytosol)
   Genes: cysE [b3607]